Pathway: Metabolic pathways - Paludibacter propionicigenes (part 5 of 6)
KEGG pathway ppn01100
Organism: Paludibacter propionicigenes (Prokaryotes > Bacteria > Bacteroidota > Paludibacter)
The steps and any description are KEGG's general ones. This genome's genes are matched to them by orthology.

## Further reactions
(4R)-4-Hydroxy-2-oxoglutarate <=> L-erythro-4-Hydroxyglutamate. L-erythro-4-Hydroxyglutamate + 2-Oxoglutarate <=> (4R)-4-Hydroxy-2-oxoglutarate + L-Glutamate (R05052, EC 2.6.1.1). Catalysed by aspartate aminotransferase: Palpr_1065, Palpr_2603.
L-erythro-4-Hydroxyglutamate <=> L-1-Pyrroline-3-hydroxy-5-carboxylate. L-1-Pyrroline-3-hydroxy-5-carboxylate + NAD+ + 2 H2O <=> L-erythro-4-Hydroxyglutamate + NADH + H+ (R04444, EC 1.2.1.88). Catalysed by RHH-type transcriptional regulator, proline utilization regulon repressor / proline dehydrogenase / delta 1-pyrroline-5-carboxylate dehydrogenase: Palpr_1000.
L-erythro-4-Hydroxyglutamate <=> L-1-Pyrroline-3-hydroxy-5-carboxylate. L-1-Pyrroline-3-hydroxy-5-carboxylate + NADP+ + 2 H2O <=> L-erythro-4-Hydroxyglutamate + NADPH + H+ (R04445, EC 1.2.1.88). Catalysed by RHH-type transcriptional regulator, proline utilization regulon repressor / proline dehydrogenase / delta 1-pyrroline-5-carboxylate dehydrogenase: Palpr_1000.
L-erythro-4-Hydroxyglutamate <=> L-4-Hydroxyglutamate semialdehyde. L-erythro-4-Hydroxyglutamate + NADH + H+ <=> L-4-Hydroxyglutamate semialdehyde + NAD+ + H2O (R05051, EC 1.2.1.88). Catalysed by RHH-type transcriptional regulator, proline utilization regulon repressor / proline dehydrogenase / delta 1-pyrroline-5-carboxylate dehydrogenase: Palpr_1000.
Glycine <=> L-2-Amino-3-oxobutanoic acid. Acetyl-CoA + Glycine <=> CoA + L-2-Amino-3-oxobutanoic acid (R00371, EC 2.3.1.29). Catalysed by glycine C-acetyltransferase: Palpr_0301.
Glycine <=> L-Threonine. L-Threonine <=> Glycine + Acetaldehyde (R00751, EC 4.1.2.48). Catalysed by threonine aldolase: Palpr_0590.
L-Threonine <=> L-2-Amino-3-oxobutanoic acid. L-Threonine + NAD+ <=> L-2-Amino-3-oxobutanoic acid + NADH + H+ (R01465, EC 1.1.1.103). Catalysed by threonine 3-dehydrogenase: Palpr_0302.
Ammonia <=> Hydroxylamine. Ammonia + NAD+ + H2O <=> Hydroxylamine + NADH + H+ (R00143, EC 1.7.99.1). Catalysed by hydroxylamine reductase: Palpr_0783.
Acetate <=> Acetyl adenylate. ATP + Acetate <=> Diphosphate + Acetyl adenylate (R00316, EC 6.2.1.1). Catalysed by acetyl-CoA synthetase: Palpr_2011.
Acetyl adenylate <=> Acetyl-CoA. Acetyl adenylate + CoA <=> AMP + Acetyl-CoA (R00236, EC 6.2.1.1). Catalysed by acetyl-CoA synthetase: Palpr_2011.
alpha-D-Ribose 1,2-cyclic phosphate 5-phosphate <=> D-Ribose 1,5-bisphosphate. alpha-D-Ribose 1,2-cyclic phosphate 5-phosphate + H2O <=> D-Ribose 1,5-bisphosphate (R10205, EC 3.1.4.55). Catalysed by phosphoribosyl 1,2-cyclic phosphate phosphodiesterase: Palpr_0124.
Pyruvate <=> L-Cysteine. L-Cysteine + H2O <=> Hydrogen sulfide + Pyruvate + Ammonia (R00782, EC 4.4.1.13). Catalysed by cysteine-S-conjugate beta-lyase: Palpr_1351.
L-Cystine <=> Thiocysteine. L-Cystine + H2O <=> Pyruvate + Ammonia + Thiocysteine (R02408, EC 4.4.1.13). Catalysed by cysteine-S-conjugate beta-lyase: Palpr_1351.
L-Cysteate <=> 3-Sulfopyruvate. L-Cysteate + 2-Oxoglutarate <=> 3-Sulfopyruvate + L-Glutamate (R02433, EC 2.6.1.1). Catalysed by aspartate aminotransferase: Palpr_1065, Palpr_2603.
D-Alanine <=> D-Alanyl-D-alanine. ATP + 2 D-Alanine <=> ADP + Orthophosphate + D-Alanyl-D-alanine (R01150, EC 6.3.2.4). Catalysed by D-alanine-D-alanine ligase: Palpr_2072.
3-Sulfinylpyruvate <=> 3-Sulfino-L-alanine. 3-Sulfino-L-alanine + 2-Oxoglutarate <=> 3-Sulfinylpyruvate + L-Glutamate (R02619, EC 2.6.1.1). Catalysed by aspartate aminotransferase: Palpr_1065, Palpr_2603.
Mercaptopyruvate <=> L-Cysteine. L-Cysteine + 2-Oxoglutarate <=> Mercaptopyruvate + Glutamate (R00896, EC 2.6.1.1). Catalysed by aspartate aminotransferase: Palpr_1065, Palpr_2603.
Phosphoenolpyruvate <=> Pyruvate. Nucleoside triphosphate + Pyruvate <=> NDP + Phosphoenolpyruvate (R02320, EC 2.7.1.40). Catalysed by pyruvate kinase: Palpr_2245.
Oxaloacetate <=> L-Aspartate. L-Aspartate + H2O + Oxygen <=> Oxaloacetate + Ammonia + Hydrogen peroxide (R00357, EC 1.4.3.16). Catalysed by L-aspartate oxidase: Palpr_2922.
Oxaloacetate <=> Pyruvate. Oxaloacetate + 2 Sodium cation <=> Pyruvate + CO2 + 2 Sodium cation (R12212, EC 7.2.4.2). Catalysed by carboxybiotin decarboxylase: Palpr_1268.
L-Threonine O-3-phosphate <=> D-1-Aminopropan-2-ol O-phosphate. L-Threonine O-3-phosphate <=> D-1-Aminopropan-2-ol O-phosphate + CO2 (R06530, EC 4.1.1.81). Catalysed by threonine-phosphate decarboxylase: Palpr_0791.
2-Oxoglutarate <=> Succinyl-CoA. 2-Oxoglutarate + CoA + NAD+ <=> Succinyl-CoA + CO2 + NADH + H+ (R08549, EC 1.2.1.105). Catalysed by dihydrolipoyl dehydrogenase: Palpr_2286.
Mandelonitrile <=> Prunasin. Prunasin + H2O <=> Mandelonitrile + D-Glucose (R02558, EC 3.2.1.21). Catalysed by beta-glucosidase: Palpr_0243, Palpr_0341, Palpr_1269, Palpr_1634, Palpr_1635, Palpr_2004, Palpr_2005, Palpr_2117, Palpr_2120, Palpr_2557, Palpr_2918.
Prunasin <=> Amygdalin. Prunasin + D-Glucose <=> Amygdalin + H2O (R02985, EC 3.2.1.21). Catalysed by beta-glucosidase: Palpr_0243, Palpr_0341, Palpr_1269, Palpr_1634, Palpr_1635, Palpr_2004, Palpr_2005, Palpr_2117, Palpr_2120, Palpr_2557, Palpr_2918.
Quercetin <=> Isoquercitrin. Isoquercitrin + H2O <=> Quercetin + beta-D-Glucose (R13065, EC 3.2.1.21). Catalysed by beta-glucosidase: Palpr_0243, Palpr_0341, Palpr_1269, Palpr_1634, Palpr_1635, Palpr_2004, Palpr_2005, Palpr_2117, Palpr_2120, Palpr_2557, Palpr_2918.
Itaconate <=> Itaconyl-CoA. ATP + Itaconate + CoA <=> ADP + Orthophosphate + Itaconyl-CoA (R02404, EC 6.2.1.5). Catalysed by succinyl-CoA synthetase alpha subunit: Palpr_1415; succinyl-CoA synthetase beta subunit: Palpr_1414.
Glycerone phosphate <=> Methylglyoxal. Glycerone phosphate <=> Methylglyoxal + Orthophosphate (R01016, EC 4.2.3.3). Catalysed by methylglyoxal synthase: Palpr_0847.
D-Fructose 6-phosphate <=> D-Fructose 1,6-bisphosphate. Diphosphate + D-Fructose 6-phosphate <=> Orthophosphate + D-Fructose 1,6-bisphosphate (R00764, EC 2.7.1.90). Catalysed by diphosphate-dependent phosphofructokinase: Palpr_0153.
D-Ribulose 5-phosphate <=> D-Ribulose. ATP + D-Ribulose <=> ADP + D-Ribulose 5-phosphate (R01526, EC 2.7.1.16). Catalysed by L-ribulokinase: Palpr_2778.
GTP <=> Guanosine 3'-diphosphate 5'-triphosphate. ATP + GTP <=> AMP + Guanosine 3'-diphosphate 5'-triphosphate (R00429, EC 2.7.6.5). Catalysed by GTP diphosphokinase / guanosine-3',5'-bis(diphosphate) 3'-diphosphatase: Palpr_1476, Palpr_1885.
Guanosine 3'-diphosphate 5'-triphosphate <=> Guanosine 3',5'-bis(diphosphate). Guanosine 3'-diphosphate 5'-triphosphate + H2O <=> Guanosine 3',5'-bis(diphosphate) + Orthophosphate (R03409, EC 3.6.1.11, 3.6.1.40). Catalysed by exopolyphosphatase / guanosine-5'-triphosphate,3'-diphosphate pyrophosphatase: Palpr_1753.
Guanosine 3',5'-bis(diphosphate) <=> GDP. Guanosine 3',5'-bis(diphosphate) + H2O <=> GDP + Diphosphate (R00336, EC 3.1.7.2). Catalysed by GTP diphosphokinase / guanosine-3',5'-bis(diphosphate) 3'-diphosphatase: Palpr_1476, Palpr_1885.
GDP <=> GTP. GTP + Pyruvate <=> GDP + Phosphoenolpyruvate (R00430, EC 2.7.1.40). Catalysed by pyruvate kinase: Palpr_2245.
GTP <=> 3',5'-Cyclic GMP. GTP <=> 3',5'-Cyclic GMP + Diphosphate (R00434, EC 4.6.1.1). Catalysed by adenylate cyclase: Palpr_0522.
Guanine <=> GMP. GMP + Diphosphate <=> Guanine + 5-Phospho-alpha-D-ribose 1-diphosphate (R01229, EC 2.4.2.8). Catalysed by hypoxanthine phosphoribosyltransferase: Palpr_2343.
Xanthine <=> Xanthosine 5'-phosphate. Xanthosine 5'-phosphate + Diphosphate <=> Xanthine + 5-Phospho-alpha-D-ribose 1-diphosphate (R02142, EC 2.4.2.8). Catalysed by hypoxanthine phosphoribosyltransferase: Palpr_2343.
Xanthosine 5'-phosphate <=> Xanthosine. Xanthosine 5'-phosphate + H2O <=> Xanthosine + Orthophosphate (R02719, EC 3.1.3.5). Catalysed by 5'-nucleotidase: Palpr_1840; 5'/3'-nucleotidase: 5'-nucleotidase.
Xanthosine <=> Xanthine. Xanthosine + Orthophosphate <=> Xanthine + alpha-D-Ribose 1-phosphate (R02297, EC 2.4.2.1). Catalysed by purine-nucleoside phosphorylase: Palpr_2188; purine/pyrimidine-nucleoside phosphorylase: Palpr_2108.
dGTP <=> dGMP. dGTP + H2O <=> dGMP + Diphosphate (R01855, EC 3.6.1.-). Catalysed by XTP/dITP diphosphohydrolase: Palpr_2364.
dGTP <=> Deoxyguanosine. dGTP + H2O <=> Deoxyguanosine + Triphosphate (R01856, EC 3.1.5.1). Catalysed by dGTPase: Palpr_1982.
Deoxyguanosine <=> dGMP. dGMP + H2O <=> Deoxyguanosine + Orthophosphate (R01968, EC 3.1.3.5). Catalysed by 5'-nucleotidase: Palpr_1840; 5'/3'-nucleotidase: 5'-nucleotidase.
Deoxyguanosine <=> Guanine. Deoxyguanosine + Orthophosphate <=> Guanine + 2-Deoxy-D-ribose 1-phosphate (R01969, EC 2.4.2.1). Catalysed by purine-nucleoside phosphorylase: Palpr_2188.
Dihydrofolate <=> Folate. Dihydrofolate + NAD+ <=> Folate + NADH + H+ (R02235, EC 1.5.1.3). Catalysed by dihydrofolate reductase: Palpr_0859.
Folate <=> Tetrahydrofolate. Tetrahydrofolate + 2 NAD+ <=> Folate + 2 NADH + 2 H+ (R00937, EC 1.5.1.3). Catalysed by dihydrofolate reductase: Palpr_0859.
Tetrahydrofolate <=> 10-Formyltetrahydrofolate. 10-Formyltetrahydrofolate + H2O <=> Formate + Tetrahydrofolate (R00944, EC 3.5.1.10). Catalysed by formyltetrahydrofolate deformylase: Palpr_2909.
Folinic acid <=> 5,10-Methenyltetrahydrofolate. ATP + Folinic acid + H+ <=> ADP + Orthophosphate + 5,10-Methenyltetrahydrofolate (R02301, EC 6.3.3.2). Catalysed by 5-formyltetrahydrofolate cyclo-ligase: Palpr_2069.
Tetrahydrofolate <=> 10-Formyltetrahydrofolate. L-Methionyl-tRNA + 10-Formyltetrahydrofolate <=> Tetrahydrofolate + N-Formylmethionyl-tRNA (R03940, EC 2.1.2.9). Catalysed by methionyl-tRNA formyltransferase: Palpr_2866.
Tetrahydrofolate <=> 5,10-Methenyltetrahydrofolate. 5'-Phosphoribosylglycinamide + 5,10-Methenyltetrahydrofolate + H2O <=> 5'-Phosphoribosyl-N-formylglycinamide + Tetrahydrofolate (R04326, EC 2.1.2.2). Catalysed by phosphoribosylglycinamide formyltransferase 1: Palpr_2157.
Folate <=> Tetrahydrofolate. Tetrahydrofolate + 2 NADP+ <=> Folate + 2 NADPH + 2 H+ (R00940, EC 1.5.1.3). Catalysed by dihydrofolate reductase: Palpr_0859.
Dihydrofolate <=> Folate. Dihydrofolate + NADP+ <=> Folate + NADPH + H+ (R02236, EC 1.5.1.3). Catalysed by dihydrofolate reductase: Palpr_0859.
L-Methionine <=> Methanethiol. O-Acetyl-L-homoserine + Methanethiol <=> L-Methionine + Acetate (R00651, EC 2.5.1.49). Catalysed by O-acetylhomoserine (thiol)-lyase: Palpr_1214, Palpr_1609, Palpr_2586.
Thiosulfate <=> Sulfite. Thiosulfate + Cyanide ion <=> Sulfite + Thiocyanate (R01931, EC 2.8.1.1). Catalysed by thiosulfate sulfurtransferase: Palpr_2540, Palpr_2541.
AMP <=> Adenine. AMP + H2O <=> Adenine + D-Ribose 5-phosphate (R00182, EC 3.2.2.4). Catalysed by AMP nucleosidase: Palpr_0730.
Adenosine <=> Adenine. Adenosine + Orthophosphate <=> Adenine + alpha-D-Ribose 1-phosphate (R01561, EC 2.4.2.1). Catalysed by purine-nucleoside phosphorylase: Palpr_2188; purine-nucleoside/S-methyl-5'-thioadenosine phosphorylase / adenosine deaminase: Palpr_2346; purine/pyrimidine-nucleoside phosphorylase: Palpr_2108.
AMP <=> Adenine. AMP + Diphosphate <=> Adenine + 5-Phospho-alpha-D-ribose 1-diphosphate (R00190, EC 2.4.2.7). Catalysed by adenine phosphoribosyltransferase: Palpr_1696.
ATP <=> 3',5'-Cyclic AMP. ATP <=> 3',5'-Cyclic AMP + Diphosphate (R00089, EC 4.6.1.1). Catalysed by adenylate cyclase: Palpr_0522.
dATP <=> dADP. dATP + Pyruvate <=> dADP + Phosphoenolpyruvate (R01138, EC 2.7.1.40). Catalysed by pyruvate kinase: Palpr_2245.
dADP <=> dAMP. ATP + dAMP <=> ADP + dADP (R01547, EC 2.7.4.3). Catalysed by adenylate kinase: Palpr_2344.
dAMP <=> Deoxyadenosine. dAMP + H2O <=> Deoxyadenosine + Orthophosphate (R02088, EC 3.1.3.5). Catalysed by 5'-nucleotidase: Palpr_1840; 5'/3'-nucleotidase: 5'-nucleotidase.
Deoxyadenosine <=> Adenine. Deoxyadenosine + Orthophosphate <=> Adenine + 2-Deoxy-D-ribose 1-phosphate (R02557, EC 2.4.2.1). Catalysed by purine-nucleoside phosphorylase: Palpr_2188.
L-Methionine <=> L-Methionine S-oxide. L-Methionine + Thioredoxin disulfide + H2O <=> L-Methionine S-oxide + Thioredoxin (R02025, EC 1.8.4.14). Catalysed by L-methionine (R)-S-oxide reductase: Palpr_2402.
Cob(I)yrinate a,c diamide <=> Adenosyl cobyrinate a,c diamide. Cob(I)yrinate a,c diamide + ATP <=> Adenosyl cobyrinate a,c diamide + Triphosphate (R05220, EC 2.5.1.17). Catalysed by cob(I)alamin adenosyltransferase: Palpr_2500; cob(I)alamin adenosyltransferase: Palpr_0789, Palpr_2574.
1-(5'-Phosphoribosyl)-5-amino-4-imidazolecarboxamide <=> 5-Amino-4-imidazolecarboxyamide. 1-(5'-Phosphoribosyl)-5-amino-4-imidazolecarboxamide + Diphosphate <=> 5-Amino-4-imidazolecarboxyamide + 5-Phospho-alpha-D-ribose 1-diphosphate (R04378, EC 2.4.2.7). Catalysed by adenine phosphoribosyltransferase: Palpr_1696.
Hypoxanthine <=> Adenine. Adenine + H2O <=> Hypoxanthine + Ammonia (R01244, EC 3.5.4.2). Catalysed by adenine deaminase: Palpr_1380.
Hypoxanthine <=> Deoxyinosine. Deoxyinosine + Orthophosphate <=> Hypoxanthine + 2-Deoxy-D-ribose 1-phosphate (R02748, EC 2.4.2.1). Catalysed by purine-nucleoside phosphorylase: Palpr_2188.
IMP <=> Hypoxanthine. IMP + Diphosphate <=> Hypoxanthine + 5-Phospho-alpha-D-ribose 1-diphosphate (R01132, EC 2.4.2.8). Catalysed by hypoxanthine phosphoribosyltransferase: Palpr_2343.
Dimethylallyl diphosphate <=> tRNA containing 6-isopentenyladenosine. Dimethylallyl diphosphate + tRNA adenine <=> Diphosphate + tRNA containing 6-isopentenyladenosine (R01122, EC 2.5.1.75). Catalysed by tRNA dimethylallyltransferase: Palpr_0003.
alpha-D-Glucose <=> D-Fructose (R00878, EC 5.3.1.5). Catalysed by xylose isomerase: Palpr_0695.
D-Fructose <=> D-Fructose 6-phosphate. ATP + D-Fructose <=> ADP + D-Fructose 6-phosphate (R00760, EC 2.7.1.4). Catalysed by fructokinase: Palpr_0107.
D-Fructose 1-phosphate <=> Glycerone phosphate. D-Fructose 1-phosphate <=> Glycerone phosphate + D-Glyceraldehyde (R02568, EC 4.1.2.13). Catalysed by fructose-bisphosphate aldolase, class II: Palpr_1919, Palpr_1922.
alpha-D-Glucose <=> beta-D-Glucose (R01602, EC 5.1.3.3). Catalysed by aldose 1-epimerase: Palpr_0750, Palpr_0920, Palpr_2138, Palpr_2776.
beta-D-Glucose <=> beta-D-Glucose 6-phosphate. ATP + beta-D-Glucose <=> ADP + beta-D-Glucose 6-phosphate (R01600, EC 2.7.1.2). Catalysed by glucokinase: Palpr_0175.
CTP <=> CMP. CTP + H2O <=> CMP + Diphosphate (R00515, EC 3.6.1.-). Catalysed by nucleoside triphosphate pyrophosphatase: Palpr_0544.
CMP <=> Cytidine. CMP + H2O <=> Cytidine + Orthophosphate (R00511, EC 3.1.3.5). Catalysed by 5'-nucleotidase: Palpr_1840; 5'/3'-nucleotidase: 5'-nucleotidase.
Cytidine <=> Uridine. Cytidine + H2O <=> Uridine + Ammonia (R01878, EC 3.5.4.5). Catalysed by cytidine deaminase: Palpr_0986.
Cytidine <=> Cytosine. Cytidine + Orthophosphate <=> Cytosine + alpha-D-Ribose 1-phosphate (R02296, EC 2.4.2.2). Catalysed by purine/pyrimidine-nucleoside phosphorylase: Palpr_2108.
CMP <=> Cytidine. ATP + Cytidine <=> ADP + CMP (R00513, EC 2.7.1.48). Catalysed by uridine kinase: Palpr_1198, Palpr_2179.
CMP <=> Cytidine. UTP + Cytidine <=> UDP + CMP (R00516). Catalysed by uridine kinase: Palpr_1198, Palpr_2179.
CMP <=> Cytidine. GTP + Cytidine <=> GDP + CMP (R00517, EC 2.7.1.48). Catalysed by uridine kinase: Palpr_1198, Palpr_2179.
CMP <=> Cytidine. dATP + Cytidine <=> dADP + CMP (R01548). Catalysed by uridine kinase: Palpr_1198, Palpr_2179.
CMP <=> Cytidine. dGTP + Cytidine <=> dGDP + CMP (R02091). Catalysed by uridine kinase: Palpr_1198, Palpr_2179.
CMP <=> Cytidine. dCTP + Cytidine <=> dCDP + CMP (R02371). Catalysed by uridine kinase: Palpr_1198, Palpr_2179.
CMP <=> Cytidine. dUTP + Cytidine <=> dUDP + CMP (R02372). Catalysed by uridine kinase: Palpr_1198, Palpr_2179.
CDP <=> CMP. ATP + CMP <=> ADP + CDP (R00512, EC 2.7.4.25). Catalysed by CMP/dCMP kinase: Palpr_2796.
dUMP <=> dCMP. dCMP + H2O <=> dUMP + Ammonia (R01663, EC 3.5.4.12). Catalysed by dCMP deaminase: Palpr_3008.
Glutaconyl-1-CoA <=> Crotonoyl-CoA. Glutaconyl-1-CoA <=> Crotonoyl-CoA + CO2 (R03028, EC 1.3.8.6, 7.2.4.5). Catalysed by carboxybiotin decarboxylase: Palpr_1268.
L-Serine <=> Dehydroalanine. L-Serine <=> Dehydroalanine + H2O (R00590, EC 4.3.1.17). Catalysed by L-serine dehydratase: Palpr_0296.
L-Serine <=> 5,10-Methylenetetrahydromethanopterin. L-Serine + 5,6,7,8-Tetrahydromethanopterin <=> 5,10-Methylenetetrahydromethanopterin + Glycine + H2O (R09099, EC 2.1.2.1). Catalysed by glycine hydroxymethyltransferase: Palpr_0486.
Chitin <=> N-Acetyl-D-glucosamine. Chitin + H2O <=> N-Acetyl-D-glucosamine + Chitin (R01206, EC 3.2.1.14). Catalysed by basic endochitinase B: Palpr_0133.
Chitin <=> Chitobiose. Chitin + H2O <=> Chitobiose + Chitin (R02334, EC 3.2.1.14). Catalysed by basic endochitinase B: Palpr_0133.
Chitobiose <=> N-Acetyl-D-glucosamine. Chitobiose + H2O <=> 2 N-Acetyl-D-glucosamine (R00022, EC 3.2.1.52). Catalysed by hexosaminidase: Palpr_1197.
Uroporphyrinogen I <=> Coproporphyrinogen I. Uroporphyrinogen I <=> Coproporphyrinogen I + 4 CO2 (R04972, EC 4.1.1.37). Catalysed by uroporphyrinogen decarboxylase: Palpr_2580.
Heme <=> Heme O. Heme + H2O + trans,trans-Farnesyl diphosphate <=> Heme O + Diphosphate (R07411, EC 2.5.1.141). Catalysed by heme o synthase: Palpr_2936.
Hydroxyproline <=> L-1-Pyrroline-3-hydroxy-5-carboxylate. Hydroxyproline + NAD+ <=> L-1-Pyrroline-3-hydroxy-5-carboxylate + NADH + H+ (R03291, EC 1.5.1.2). Catalysed by pyrroline-5-carboxylate reductase: Palpr_2013.
Hydroxyproline <=> L-1-Pyrroline-3-hydroxy-5-carboxylate. Hydroxyproline + NADP+ <=> L-1-Pyrroline-3-hydroxy-5-carboxylate + NADPH + H+ (R03293, EC 1.5.1.2). Catalysed by pyrroline-5-carboxylate reductase: Palpr_2013.
alpha-D-Ribose 1-phosphate <=> D-Ribose 5-phosphate (R01057, EC 5.4.2.2). Catalysed by phosphoglucomutase: Palpr_0854.
UMP <=> UTP. UTP + H2O <=> UMP + Diphosphate (R00662, EC 3.6.1.-). Catalysed by nucleoside triphosphate pyrophosphatase: Palpr_0544.
UMP <=> Uridine. UMP + H2O <=> Uridine + Orthophosphate (R00963, EC 3.1.3.5). Catalysed by 5'-nucleotidase: Palpr_1840; 5'/3'-nucleotidase: 5'-nucleotidase.
UMP <=> Uracil. UMP + Diphosphate <=> Uracil + 5-Phospho-alpha-D-ribose 1-diphosphate (R00966, EC 2.4.2.9). Catalysed by uracil phosphoribosyltransferase: Palpr_2051.
UMP <=> Uridine. UTP + Uridine <=> UDP + UMP (R00967). Catalysed by uridine kinase: Palpr_1198, Palpr_2179.
UMP <=> Uridine. GTP + Uridine <=> GDP + UMP (R00968, EC 2.7.1.48). Catalysed by uridine kinase: Palpr_1198, Palpr_2179.
UMP <=> Uridine. ITP + Uridine <=> IDP + UMP (R00970). Catalysed by uridine kinase: Palpr_1198, Palpr_2179.
UMP <=> Uridine. dGTP + Uridine <=> dGDP + UMP (R01880). Catalysed by uridine kinase: Palpr_1198, Palpr_2179.
UMP <=> Uridine. dTTP + Uridine <=> dTDP + UMP (R02097). Catalysed by uridine kinase: Palpr_1198, Palpr_2179.
UMP <=> Uridine. dCTP + Uridine <=> dCDP + UMP (R02327). Catalysed by uridine kinase: Palpr_1198, Palpr_2179.
UMP <=> Uridine. dUTP + Uridine <=> dUDP + UMP (R02332). Catalysed by uridine kinase: Palpr_1198, Palpr_2179.
Thiamin diphosphate <=> Thiamin monophosphate. Thiamin diphosphate + H2O <=> Thiamin monophosphate + Orthophosphate (R00615, EC 3.6.1.-). Catalysed by ribosome biogenesis GTPase / thiamine phosphate phosphatase: Palpr_2489.
Thiamin diphosphate <=> Thiamin triphosphate. Thiamin diphosphate + ADP <=> Thiamin triphosphate + AMP (R11319, EC 2.7.4.3). Catalysed by adenylate kinase: Palpr_2344.
Inositol 1-phosphate <=> myo-Inositol. Inositol 1-phosphate + H2O <=> myo-Inositol + Orthophosphate (R01185, EC 3.1.3.25). Catalysed by myo-inositol-1(or 4)-monophosphatase: Palpr_2870.
Menaquinone <=> Menaquinol. Menaquinone + H+ + NADH <=> Menaquinol + NAD+ (R02964, EC 1.6.5.2). Catalysed by NAD(P)H dehydrogenase (quinone): Palpr_0766.
2-Polyprenyl-6-methoxy-1,4-benzoquinone <=> 2-Polyprenyl-3-methyl-6-methoxy-1,4-benzoquinone. 2-Polyprenyl-6-methoxy-1,4-benzoquinone + S-Adenosyl-L-methionine <=> 2-Polyprenyl-3-methyl-6-methoxy-1,4-benzoquinone + S-Adenosyl-L-homocysteine (R08774). Catalysed by demethylmenaquinone methyltransferase / 2-methoxy-6-polyprenyl-1,4-benzoquinol methylase: Palpr_0377.
Links Ubiquinol and Ubiquinone. 2 Ubiquinol + Oxygen + 4 H+ <=> 2 Ubiquinone + 2 H2O + 4 H+ (R11325, EC 7.1.1.7). Catalysed by cytochrome bd ubiquinol oxidase subunit I: Palpr_1857; cytochrome bd ubiquinol oxidase subunit II: Palpr_1856.
Carboxynorspermidine <=> Norspermidine. Carboxynorspermidine <=> Norspermidine + CO2 (R09082, EC 4.1.1.96). Catalysed by carboxynorspermidine decarboxylase: Palpr_2823.
meso-2,6-Diaminoheptanedioate <=> UDP-N-acetylmuramoyl-L-alanyl-gamma-D-glutamyl-meso-2,6-diaminopimelate. ATP + UDP-N-acetylmuramoyl-L-alanyl-D-glutamate + meso-2,6-Diaminoheptanedioate <=> ADP + Orthophosphate + UDP-N-acetylmuramoyl-L-alanyl-gamma-D-glutamyl-meso-2,6-diaminopimelate (R02788, EC 6.3.2.13). Catalysed by UDP-N-acetylmuramoyl-L-alanyl-D-glutamate--2,6-diaminopimelate ligase: Palpr_1503.
UDP-N-acetylmuramoyl-L-alanyl-gamma-D-glutamyl-meso-2,6-diaminopimelate <=> UDP-N-acetylmuramoyl-L-alanyl-D-glutamyl-6-carboxy-L-lysyl-D-alanyl-D-alanine. ATP + UDP-N-acetylmuramoyl-L-alanyl-gamma-D-glutamyl-meso-2,6-diaminopimelate + D-Alanyl-D-alanine <=> ADP + Orthophosphate + UDP-N-acetylmuramoyl-L-alanyl-D-glutamyl-6-carboxy-L-lysyl-D-alanyl-D-alanine (R04617, EC 6.3.2.10). Catalysed by Alr-MurF fusion protein: Palpr_0535; UDP-N-acetylmuramoyl-tripeptide--D-alanyl-D-alanine ligase: Palpr_2622.
UDP-N-acetylmuramoyl-L-alanyl-D-glutamyl-6-carboxy-L-lysyl-D-alanyl-D-alanine <=> Undecaprenyl-diphospho-N-acetylmuramoyl-L-alanyl-D-glutamyl-meso-2,6-diaminopimeloyl-D-alanyl-D-alanine. UDP-N-acetylmuramoyl-L-alanyl-D-glutamyl-6-carboxy-L-lysyl-D-alanyl-D-alanine + di-trans,poly-cis-Undecaprenyl phosphate <=> UMP + Undecaprenyl-diphospho-N-acetylmuramoyl-L-alanyl-D-glutamyl-meso-2,6-diaminopimeloyl-D-alanyl-D-alanine (R05630, EC 2.7.8.13). Catalysed by phospho-N-acetylmuramoyl-pentapeptide-transferase: Palpr_1502.
Undecaprenyl-diphospho-N-acetylmuramoyl-L-alanyl-D-glutamyl-meso-2,6-diaminopimeloyl-D-alanyl-D-alanine <=> Undecaprenyl-diphospho-N-acetylmuramoyl-(N-acetylglucosamine)-L-alanyl-D-glutamyl-meso-2,6-diaminopimeloyl-D-alanyl-D-alanine. Undecaprenyl-diphospho-N-acetylmuramoyl-L-alanyl-D-glutamyl-meso-2,6-diaminopimeloyl-D-alanyl-D-alanine + UDP-N-acetyl-alpha-D-glucosamine <=> Undecaprenyl-diphospho-N-acetylmuramoyl-(N-acetylglucosamine)-L-alanyl-D-glutamyl-meso-2,6-diaminopimeloyl-D-alanyl-D-alanine + UDP (R05032, EC 2.4.1.227). Catalysed by UDP-N-acetylglucosamine--N-acetylmuramyl-(pentapeptide) pyrophosphoryl-undecaprenol N-acetylglucosamine transferase: Palpr_1499.
Sucrose <=> D-Glucose + D-Fructose. Sucrose + H2O <=> D-Fructose + D-Glucose (R00801, EC 3.2.1.20). Catalysed by alpha-glucosidase: Palpr_0339, Palpr_0667, Palpr_2976.
Cellobiose <=> D-Glucose. Cellobiose + H2O <=> 2 D-Glucose (R00306, EC 3.2.1.21). Catalysed by beta-glucosidase: Palpr_0243, Palpr_0341, Palpr_1269, Palpr_1634, Palpr_1635, Palpr_2004, Palpr_2005, Palpr_2117, Palpr_2120, Palpr_2557, Palpr_2918.
Cellobiose <=> D-Glucose 1-phosphate. Cellobiose + Orthophosphate <=> D-Glucose 1-phosphate + D-Glucose (R00952, EC 2.4.1.20). Catalysed by cellobiose phosphorylase: Palpr_1813.
Cellulose <=> Cellodextrin. Cellulose + H2O <=> Cellulose + Cellodextrin (R11307, EC 3.2.1.4). Catalysed by endoglucanase: Palpr_0244, Palpr_0628, Palpr_0669, Palpr_0671, Palpr_1662, Palpr_1774, Palpr_1811, Palpr_2972.
Cellodextrin <=> Cellobiose. Cellodextrin + (n-2) H2O <=> (n-2) D-Glucose + Cellobiose (R02887, EC 3.2.1.21). Catalysed by beta-glucosidase: Palpr_0243, Palpr_0341, Palpr_1269, Palpr_1634, Palpr_1635, Palpr_2004, Palpr_2005, Palpr_2117, Palpr_2120, Palpr_2557, Palpr_2918.
Cellodextrin <=> Cellobiose (R11308, EC 3.2.1.4). Catalysed by endoglucanase: Palpr_0244, Palpr_0628, Palpr_0669, Palpr_0671, Palpr_1662, Palpr_1774, Palpr_1811, Palpr_2972.
beta-D-Glucoside <=> D-Glucose. beta-D-Glucoside + H2O <=> D-Glucose + ROH (R03527, EC 3.2.1.21). Catalysed by beta-glucosidase: Palpr_0243, Palpr_0341, Palpr_1269, Palpr_1634, Palpr_1635, Palpr_2004, Palpr_2005, Palpr_2117, Palpr_2120, Palpr_2557, Palpr_2918.
L-Arabinose <=> L-Ribulose (R01761, EC 5.3.1.4). Catalysed by L-arabinose isomerase: Palpr_2779.
Nicotinate D-ribonucleotide <=> Deamino-NAD+. Deamino-NAD+ + H2O <=> AMP + Nicotinate D-ribonucleotide (R03004, EC 3.6.1.22). Catalysed by NAD+ diphosphatase: Palpr_1463.
Nicotinate D-ribonucleotide <=> Nicotinate D-ribonucleoside. Nicotinate D-ribonucleotide + H2O <=> Nicotinate D-ribonucleoside + Orthophosphate (R03346, EC 3.1.3.5). Catalysed by 5'-nucleotidase: Palpr_1840; 5'/3'-nucleotidase: 5'-nucleotidase.
Nicotinate D-ribonucleoside <=> Nicotinate. Nicotinate D-ribonucleoside + Orthophosphate <=> Nicotinate + alpha-D-Ribose 1-phosphate + H+ (R02295, EC 2.4.2.1). Catalysed by purine-nucleoside phosphorylase: Palpr_2188.
NAD+ <=> NADP+. ATP + NAD+ <=> ADP + NADP+ (R00104, EC 2.7.1.23). Catalysed by NAD+ kinase: Palpr_2865.
NAD+ <=> Nicotinamide. NAD+ + Histone N6-acetyl-L-lysine + H2O <=> Nicotinamide + Histone-L-lysine + O-Acetyl-ADP-ribose + H+ (R10633, EC 2.3.1.286). Catalysed by NAD-dependent protein deacetylase/lipoamidase: Palpr_1713.
NAD+ <=> Nicotinamide. NAD+ + Protein N6-acetyl-L-lysine + H2O <=> Nicotinamide + Protein lysine + O-Acetyl-ADP-ribose + H+ (R10634, EC 2.3.1.286). Catalysed by NAD-dependent protein deacetylase/lipoamidase: Palpr_1713.
dGDP <=> dGTP. dGTP + Pyruvate <=> dGDP + Phosphoenolpyruvate (R01858, EC 2.7.1.40). Catalysed by pyruvate kinase: Palpr_2245.
dGDP <=> dGMP. ATP + dGMP <=> ADP + dGDP (R02090, EC 2.7.4.8). Catalysed by guanylate kinase: Palpr_0683.
dCDP <=> dCMP. ATP + dCMP <=> ADP + dCDP (R01665, EC 2.7.4.25). Catalysed by CMP/dCMP kinase: Palpr_2796.
1,4-beta-D-Mannan <=> D-Mannose. 1,4-beta-D-Mannan + (n-1) H2O <=> n D-Mannose (R01332, EC 3.2.1.78). Catalysed by mannan endo-1,4-beta-mannosidase: Palpr_1818.
L-Alanine <=> Pyruvate. L-Alanine + NAD+ + H2O <=> Pyruvate + Ammonia + NADH + H+ (R00396, EC 1.4.1.1). Catalysed by alanine dehydrogenase: Palpr_1204, Palpr_1887.
L-Alanine <=> D-Alanine (R00401, EC 5.1.1.1). Catalysed by Alr-MurF fusion protein: Palpr_0535.
Indole <=> L-Tryptophan. L-Serine + Indole <=> L-Tryptophan + H2O (R00674, EC 4.2.1.20). Catalysed by tryptophan synthase alpha chain: Palpr_2896; tryptophan synthase beta chain: Palpr_2890; tryptophan synthase beta chain: Palpr_0681.
Pyridoxal phosphate <=> Pyridoxamine phosphate. Pyridoxamine phosphate + H2O + Oxygen <=> Pyridoxal phosphate + Ammonia + Hydrogen peroxide (R00277, EC 1.4.3.5). Catalysed by pyridoxamine 5'-phosphate oxidase: Palpr_0098.
O-Phospho-L-serine <=> L-Cysteine. O-Phospho-L-serine + Hydrogen sulfide <=> L-Cysteine + Orthophosphate (R07274, EC 2.5.1.47). Catalysed by cysteine synthase: Palpr_1589, Palpr_1608, Palpr_2587.
Thymine <=> Thymidine. Thymidine + Orthophosphate <=> Thymine + 2-Deoxy-D-ribose 1-phosphate (R01570, EC 2.4.2.2). Catalysed by purine/pyrimidine-nucleoside phosphorylase: Palpr_2108.
Thymidine <=> dTMP. ATP + Thymidine <=> ADP + dTMP (R01567, EC 2.7.1.21). Catalysed by thymidine kinase: Palpr_2354.
dTTP <=> dTMP. dTTP + H2O <=> dTMP + Diphosphate (R11323, EC 3.6.1.-). Catalysed by nucleoside triphosphate pyrophosphatase: Palpr_0544.
Thymidine <=> dTMP. dTMP + H2O <=> Thymidine + Orthophosphate (R01569, EC 3.1.3.5). Catalysed by 5'-nucleotidase: Palpr_1840; 5'/3'-nucleotidase: 5'-nucleotidase.
Biotin <=> Biotinyl-5'-AMP. ATP + Biotin <=> Diphosphate + Biotinyl-5'-AMP (R01074, EC 6.3.4.15). Catalysed by BirA family transcriptional regulator, biotin operon repressor / biotin---[acetyl-CoA-carboxylase] ligase: Palpr_1666.
Biotinyl-5'-AMP <=> Holo-[carboxylase]. Biotinyl-5'-AMP + Apo-[carboxylase] <=> AMP + Holo-[carboxylase] (R05145, EC 6.3.4.15). Catalysed by BirA family transcriptional regulator, biotin operon repressor / biotin---[acetyl-CoA-carboxylase] ligase: Palpr_1666.
HCO3- <=> CO2. HCO3- + H+ <=> CO2 + H2O (R10092, EC 4.2.1.1). Catalysed by carbonic anhydrase: Palpr_1003.
Starch <=> Dextrin. Starch <=> Dextrin + Maltose (R02112, EC 3.2.1.1). Catalysed by alpha-amylase: Palpr_0114.
Maltodextrin <=> Maltose. Maltodextrin + H2O <=> Maltose (R11262, EC 3.2.1.1). Catalysed by alpha-amylase: Palpr_0114.
Maltose <=> D-Glucose. Maltose + H2O <=> 2 D-Glucose (R00028, EC 3.2.1.20). Catalysed by alpha-glucosidase: Palpr_0339, Palpr_0667, Palpr_2976.
Maltose <=> D-Glucose. Amylose + n D-Glucose <=> n Maltose (R05196, EC 2.4.1.25). Catalysed by 4-alpha-glucanotransferase: Palpr_0895, Palpr_1284.
Tetrahydrobiopterin <=> 7,8-Dihydrobiopterin. Tetrahydrobiopterin + NADP+ <=> 7,8-Dihydrobiopterin + NADPH + H+ (R11765, EC 1.5.1.3). Catalysed by dihydrofolate reductase: Palpr_0859.
Naringenin <=> Naringenin 7-O-beta-D-glucoside. Naringenin 7-O-beta-D-glucoside + H2O <=> Naringenin + beta-D-Glucose (R13081, EC 3.2.1.21). Catalysed by beta-glucosidase: Palpr_0243, Palpr_0341, Palpr_1269, Palpr_1634, Palpr_1635, Palpr_2004, Palpr_2005, Palpr_2117, Palpr_2120, Palpr_2557, Palpr_2918.
